Path2Models BMID000000141884: Carotenoid biosynthesis
Organism: Mycobacterium paratuberculosis (strain ATCC BAA-968 / K-10)
6 reactions and 2 genes.
The model assigns no subsystems; reactions are grouped by the KEGG pathway of their KEGG reaction, so a group may be only a fragment of its pathway. Arrows are two-way because the pipeline did not curate directions.

1. R07858
   Isorenieratene <-> beta-Isorenieratene  (intracellular)
   Genes: MAP3075

2. R07857
   all-trans-beta-carotene <-> beta-Isorenieratene  (intracellular)
   Genes: MAP3075

3. R07541
   gamma-carotene <-> Chlorobactene  (intracellular)
   Genes: MAP3075

4. Geranylgeranyl-diphosphate:geranylgeranyl-diphosphate geranylgeranyltransferase, EC 2.5.1.32, 2.5.1.99
   2 Geranylgeranyl diphosphate <-> diphosphate(3-) + (1R,2R,3R)-prephytoene diphosphate  (intracellular)
   Genes: MAP3071

5. prephytoene diphosphate:geranylgeranyl-diphosphate geranylgeranyltransferase, EC 2.5.1.32
   diphosphate(3-) + 15-cis-phytoene <-> (1R,2R,3R)-prephytoene diphosphate  (intracellular)
   Genes: MAP3071

6. prephytoene diphosphate:geranylgeranyl-diphosphate geranylgeranyltransferase, EC 2.5.1.32, 2.5.1.99
   diphosphate(3-) + all-trans-phytoene <-> (1R,2R,3R)-prephytoene diphosphate  (intracellular)
   Genes: MAP3071